338188.169 (emmamglass/ProbioticsAndWomensHealth): Pyruvate metabolism
Organism: Bacteroides finegoldii
13 reactions and 17 genes.
The model file names no subsystems; reactions are grouped by the subsystem or pathway that their identifiers have in BiGG, VMH, KEGG or MetaCyc, so a group may be only a fragment of its pathway.
Identifiers like bcac:CGC64_11675 are KEGG genes, often of other species, which seem to stand in for this genome's matching genes.

- (R)-S-Lactoylglutathione + H2O <=> GSH + D-Lactate + H+ in the cytosol. Glyoxalase Ii (EC 3.1.2.6), encoded by bcac:CGC64_11675 or ctae:BGI42_04780 or vpn:A21D_01510 or pvr:PverR02_11565.
- (R)-S-Lactoylglutathione <=> 2-Oxopropanal + GSH in the cytosol. (R)-S-Lactoylglutathione methylglyoxal-lyase (isomerizing) (EC 4.4.1.5), encoded by bxy:BXY_45800 or bun:Bun01g_19980.
- NAD + D-Lactate <=> NADH + Pyruvate + H+ in the cytosol. D-Lactate Dehydrogenase (EC 1.1.1.28), encoded by bxy:BXY_45850.
- NADP + L-Malate <=> NADPH + CO2 + Pyruvate in the cytosol. Malate Dehydrogenase (Oxaloacetate Decarboxylating) (Nadp+) (EC 1.1.1.40), encoded by bcac:CGC64_17690.
- H2O + ATP + Pyruvate => Phosphate + AMP + Phosphoenolpyruvate + 3 H+ in the cytosol. ATP:pyruvate, water phosphotransferase (EC 2.7.9.2), encoded by tmt:Tmath_0195.
- NTP + Pyruvate <=> NDP + Phosphoenolpyruvate + H+ in the cytosol. NTP:pyruvate O2-phosphotransferase (EC 2.7.1.40), encoded by bcac:CGC64_02635.
- CoA + Pyruvate <=> Acetyl-CoA + Formate in the cytosol. Pyruvate Formate Lyase (EC 2.3.1.54), encoded by bcae:A4V03_10715.
- CoA + Acetyl adenylate <=> AMP + Acetyl-CoA + H+ in the cytosol. Acetyl Adenylate:Coa Acetyltransferase (EC 6.2.1.1), encoded by bcae:A4V03_00805 or rch:RUM_09930.
- H2O + Acetyl-CoA => CoA + Acetate + H+ in the cytosol. Acetyl-CoA hydrolase (EC 3.1.2.1), encoded by aex:Astex_0115.
- ATP + Acetate => Acetyl adenylate + PPi in the cytosol. ATP:acetate adenylyltransferase (EC 6.2.1.1), encoded by bcae:A4V03_00805 or rch:RUM_09930.
- Ferricytochrome b1 + H2O + Pyruvate <=> Ferrocytochrome b1 + CO2 + Acetate + 2 H+ in the cytosol. Pyruvate:Ubiquinone Oxidoreductase (EC 1.2.5.1), encoded by boa:Bovatus_01882.
- ATP + Phosphate + Pyruvate => PPi + AMP + Phosphoenolpyruvate + 2 H+ in the cytosol. Ppdk (EC 2.7.9.1), encoded by bcac:CGC64_12235.
- Oxaloacetate + H+ => CO2 + Pyruvate in the cytosol. Oxaloacetate Carboxy-Lyase (Pyruvate-Forming) (EC 1.1.1.38, 1.1.1.40, 4.1.1.112), encoded by bth:BT_1698.

Genes: bcae:A4V03_00805, rch:RUM_09930, bcac:CGC64_11675, ctae:BGI42_04780, vpn:A21D_01510, pvr:PverR02_11565, bth:BT_1698, bcac:CGC64_17690, tmt:Tmath_0195, bxy:BXY_45800, bun:Bun01g_19980, bcae:A4V03_10715, boa:Bovatus_01882, bcac:CGC64_02635, bcac:CGC64_12235, aex:Astex_0115, bxy:BXY_45850